# Cardiolipin Biosynthesis CL(14:1(9Z)/18:0/18:1(11Z)/18:1(11Z)) (SMP0097399, PW098422)

Organism: Drosophila melanogaster
Category: Metabolic

## Description
Cardiolipin (CL) is an important component of the inner mitochondrial membrane where it constitutes about 20% of the total lipid composition. It is essential for the optimal function of numerous enzymes that are involved in mitochondrial energy metabolism (Wikipedia). Cardiolipin biosynthesis occurs mainly in the mitochondria, but there also exists an alternative synthesis route for CDP-diacylglycerol that takes place in the endoplasmic reticulum. This second route may supplement this pathway. All membrane-localized enzymes are coloured dark green in the image. First, dihydroxyacetone phosphate (or glycerone phosphate) from glycolysis is used by the cytosolic enzyme glycerol-3-phosphate dehydrogenase [NAD(+)] to synthesize sn-glycerol 3-phosphate. Second, the mitochondrial outer membrane enzyme glycerol-3-phosphate acyltransferase esterifies an acyl-group to the sn-1 position of sn-glycerol 3-phosphate to form 1-acyl-sn-glycerol 3-phosphate (lysophosphatidic acid or LPA). Third, the enzyme 1-acyl-sn-glycerol-3-phosphate acyltransferase converts LPA into phosphatidic acid (PA or 1,2-diacyl-sn-glycerol 3-phosphate) by esterifying an acyl-group to the sn-2 position of the glycerol backbone. PA is then transferred to the inner mitochondrial membrane to continue cardiolipin synthesis. Fourth, magnesium-dependent phosphatidate cytidylyltransferase catalyzes the conversion of PA into CDP-diacylglycerol. Fifth, CDP-diacylglycerol--glycerol-3-phosphate 3-phosphatidyltransferase synthesizes phosphatidylglycerophosphate (PGP). Sixth, phosphatidylglycerophosphatase and protein-tyrosine phosphatase dephosphorylates PGP to form phosphatidylglycerol (PG). Last, cardiolipin synthase catalyzes the synthesis of cardiolipin by transferring a phosphatidyl group from a second CDP-diacylglycerol to PG. It requires a divalent metal cation cofactor.

## Steps
1. NADH + Dihydroxyacetone phosphate + Hydrogen Ion => NAD + Glycerol 3-phosphate; enzyme: Glycerol-3-phosphate dehydrogenase [NAD(+)], cytoplasmic (Gpdh)
2. Myristoleoyl-CoA + Glycerol 3-phosphate => Coenzyme A + LPA(14:1(9Z)/0:0); enzyme: BcDNA.GH07066 (mino)
3. Stearoyl-CoA + LPA(14:1(9Z)/0:0) => Coenzyme A + PA(14:1(9Z)/18:0); enzyme: 1-acyl-sn-glycerol-3-phosphate acyltransferase (Agpat1)
4. Transport: PA(14:1(9Z)/18:0) [Mitochondrial Outer Membrane] => PA(14:1(9Z)/18:0) [Mitochondrial Inner Membrane]
5. Cytidine triphosphate + PA(14:1(9Z)/18:0) => CDP-DG(14:1(9Z)/18:0) + Pyrophosphate; enzyme: Phosphatidate cytidylyltransferase (CdsA-RA); EC 2.7.7.41
6. CDP-DG(14:1(9Z)/18:0) + Glycerol 3-phosphate => Cytidine monophosphate + PGP(14:1(9Z)/18:0); enzyme: CDP-diacylglycerol--glycerol-3-phosphate 3-phosphatidyltransferase (PL D); EC 2.7.8.5
7. PGP(14:1(9Z)/18:0) + Water => PG(14:1(9Z)/18:0) + Phosphate; enzyme: Phosphatidylglycerophosphatase and protein-tyrosine phosphatase 1 (PTPMT1)
8. PG(14:1(9Z)/18:0) + CDP-DG(18:1(11Z)/18:1(11Z)) => CL(14:1(9Z)/18:0/18:1(11Z)/18:1(11Z)) + Cytidine monophosphate; enzyme: Probable cardiolipin synthase (CMP-forming) (CLS)

## Linked pathways
Glycolysis via Dihydroxyacetone phosphate

## Proteins
Phosphatidate cytidylyltransferase (CdsA-RA, B6IDT4); BcDNA.GH07066 (mino, Q9Y137); 1-acyl-sn-glycerol-3-phosphate acyltransferase (Agpat1, Q9VYJ4); Glycerol-3-phosphate dehydrogenase [NAD(+)], cytoplasmic (Gpdh, Q9VML0); CDP-diacylglycerol--glycerol-3-phosphate 3-phosphatidyltransferase (PL D, Q9VE36); Phosphatidylglycerophosphatase and protein-tyrosine phosphatase 1 (PTPMT1, Q9VCI6); Probable cardiolipin synthase (CMP-forming) (CLS, Q9VBN4)

## Metabolites
CDP-DG(14:1(9Z)/18:0); CDP-DG(18:1(11Z)/18:1(11Z)); CL(14:1(9Z)/18:0/18:1(11Z)/18:1(11Z)); Coenzyme A; Cytidine monophosphate; Cytidine triphosphate; Dihydroxyacetone phosphate; Glycerol 3-phosphate; Hydrogen Ion; LPA(14:1(9Z)/0:0); Myristoleoyl-CoA; NAD; NADH; PA(14:1(9Z)/18:0); PG(14:1(9Z)/18:0); PGP(14:1(9Z)/18:0); Phosphate; Pyrophosphate; Stearoyl-CoA; Water